One subsystem of 2702.439 (emmamglass/bacterialvaginosis_interactions), a genome-scale metabolic model of Gardnerella vaginalis: 4 reactions and 2 genes.
The model file names no subsystems; reactions are grouped by the subsystem or pathway that their identifiers have in BiGG, VMH, KEGG or MetaCyc, so a group may be only a fragment of its pathway.
Identifiers like gvg:HMPREF0421_20841 are KEGG genes, often of other species, which seem to stand in for this genome's matching genes.

- 2-Phenyl-1,3-propanediol monocarbamate + NAD ⇌ 3-Carbamoyl-2-phenylpropionaldehyde + NADH + H+ in the cytosol. 2-phenyl-1,3-propanediol monocarbamate:NAD+ oxidoreductase (EC 1.1.1.1), encoded by gvg:HMPREF0421_20841.
- 4-Hydroxy-5-phenyltetrahydro-1,3-oxazin-2-one + NAD → 5-Phenyl-1,3-oxazinane-2,4-dione + NADH + H+ in the cytosol. 4-hydroxy-5-phenyltetrahydro-1,3-oxazin-2-one:NAD+ oxidoreductase (EC 1.1.1.1), encoded by gvg:HMPREF0421_20841.
- Aldophosphamide + NADH + H+ ⇌ Alcophosphamide + NAD in the cytosol. alcophosphamide:NAD+ oxidoreductase (EC 1.1.1.1), encoded by gvg:HMPREF0421_20841.
- GSH + Aldophosphamide ⇌ 4-Glutathionyl cyclophosphamide + H2O in the cytosol. 4-Glutathionyl Cyclophosphamide Hydrolase (EC 2.5.1.18), encoded by abs:AZOBR_p1130155.

Subsystem: Drug metabolism - cytochrome P450